Methionine and cysteine metabolism in Prevotella copri CB7, DSM 18205
Subsystem of AGORA 1.03 Prevotella copri CB7, DSM 18205, a genome-scale metabolic model of Prevotella copri CB7, DSM 18205. It holds 16 reactions and 33 genes.

reaction | equation | compartment | EC | gene rule | PMID
AHCYSNS_r: S-adenosylhomocysteine nucleosidase reversible | S-Adenosyl-L-homocysteine + Water ⇌ Adenine + S-Ribosyl-L-homocysteine | cytosol | 3.2.2.9 | 537011.5.peg.332 or 537011.5.peg.5123 | -
RHCCE: S-ribosylhomocysteine cleavage enzyme | S-Ribosyl-L-homocysteine → 4,5-dihydroxy-2,3-pentanedione + L-homocysteine | cytosol | 4.4.1.21 | 537011.5.peg.333 or 537011.5.peg.5122 | -
AHSERL3: O-Acetyl-L-homoserine acetate-lyase | O-Acetyl-L-homoserine + Reduced thioredoxin + thiosulfate(2-) ⇌ acetate + proton + L-homocysteine + Sulfite + Oxidized thioredoxin | cytosol | - | 537011.5.peg.1147 or 537011.5.peg.1410 or 537011.5.peg.249 or 537011.5.peg.3388 or 537011.5.peg.3744 or 537011.5.peg.5387 | -
CYSS3r: cysteine synthase (Thiosulfate) | O-Acetyl-L-serine + Reduced thioredoxin + thiosulfate(2-) ⇌ acetate + L-cysteine + proton + Sulfite + Oxidized thioredoxin | cytosol | - | 537011.5.peg.248 or 537011.5.peg.5388 | -
CYSTS: Cystathionine Beta-Synthase | L-homocysteine + L-serine → L-cystathionine + Water | cytosol | 4.2.1.22 | - | -
CYSTGL: Cystathionine G-Lyase | L-cystathionine + Water → 2-Oxobutanoate + L-cysteine + Ammonium | cytosol | 4.4.1.1 | - | -
METSr: 5-MethyltetrahydrofolateL-homocysteine S-methyltransferase | 5-Methyltetrahydrofolate + L-homocysteine ⇌ proton + L-methionine + 5,6,7,8-Tetrahydrofolate | cytosol | - | 537011.5.peg.2075 or 537011.5.peg.3572 or 537011.5.peg.5079 or 537011.5.peg.73 | -
METAT: Methionine Adenosyltransferase | ATP + Water + L-methionine → S-Adenosyl-L-methionine + hydrogenphosphate + Diphosphate | cytosol | 2.5.1.6 | 537011.5.peg.1935 or 537011.5.peg.4274 | -
MTHPTGHM: 5 methyltetrahydropteroyltriglutamate homocysteine S methyltransferase | 5 Methyltetrahydropteroyltri L glutamate + L-homocysteine → L-methionine + Tetrahydropteroyltri L glutamate | cytosol | - | 537011.5.peg.1836 or 537011.5.peg.4582 | -
AHSERL2: O-acetylhomoserine (thiol)-lyase | O-Acetyl-L-homoserine + Hydrogen sulfide → acetate + proton + L-homocysteine | cytosol | 2.5.1.49 | 537011.5.peg.1147 or 537011.5.peg.1410 or 537011.5.peg.249 or 537011.5.peg.3388 or 537011.5.peg.3744 or 537011.5.peg.5387 | -
HSST: homoserine O-succinyltransferase | L-homoserine + Succinyl-CoA → Coenzyme A + O-Succinyl-L-homoserine | cytosol | 2.3.1.46 | (537011.5.peg.2490 and 537011.5.peg.2491) or 537011.5.peg.3108 | -
SHSL2: O-succinylhomoserine lyase (H2S), irreversible | Hydrogen sulfide + O-Succinyl-L-homoserine → proton + L-homocysteine + Succinate | cytosol | 2.5.1.-, 2.5.1.48 | 537011.5.peg.1147 or 537011.5.peg.1410 or 537011.5.peg.249 or 537011.5.peg.3388 or 537011.5.peg.3744 or 537011.5.peg.5387 | -
RE3009C | Phosphoadenosine phosphosulfate + Reduced thioredoxin → 2 proton + adenosine 3,5-bismonophosphate(4-) + Sulfite + Oxidized thioredoxin | cytosol | - | 537011.5.peg.2414 or 537011.5.peg.3288 | -
SERATi: Serine acetyltransferase (EC 2.3.1.30) | Acetyl-CoA + L-serine → O-Acetyl-L-serine + Coenzyme A | cytosol | - | 537011.5.peg.1398 or 537011.5.peg.1624 or 537011.5.peg.3732 or 537011.5.peg.3964 or 537011.5.peg.4189 or 537011.5.peg.483 | -
CYSS: cysteine synthase | O-Acetyl-L-serine + Hydrogen sulfide → acetate + L-cysteine + proton | cytosol | 2.5.1.47, 2.5.1.65 | 537011.5.peg.248 or 537011.5.peg.5388 | -
r0060: L-Serine Ammonia-Lyase Ec:4.3.1.17 | L-serine → Ammonium + pyruvate | cytosol | - | 537011.5.peg.2371 or 537011.5.peg.3060 | -

Genes: 537011.5.peg.332, 537011.5.peg.5123, 537011.5.peg.1147, 537011.5.peg.1410, 537011.5.peg.249, 537011.5.peg.3388, 537011.5.peg.3744, 537011.5.peg.5387, 537011.5.peg.248, 537011.5.peg.5388, 537011.5.peg.2490, 537011.5.peg.2491, 537011.5.peg.3108, 537011.5.peg.1935, 537011.5.peg.4274, 537011.5.peg.2075, 537011.5.peg.3572, 537011.5.peg.5079, 537011.5.peg.73, 537011.5.peg.1836, 537011.5.peg.4582, 537011.5.peg.2414, 537011.5.peg.3288, 537011.5.peg.333, 537011.5.peg.5122, 537011.5.peg.1398, 537011.5.peg.1624, 537011.5.peg.3732, 537011.5.peg.3964, 537011.5.peg.4189, 537011.5.peg.483, 537011.5.peg.2371, 537011.5.peg.3060